modelPP_SOD (edkerk/pcSecYeastSpecies): Reactions with no subsystem (part 66 of 128)
Organism: Komagataella phaffii GS115
18082 reactions and 849 genes.

11674. PAS_chr2-1_0307_M9_Survaliancecplx formation of misfoled protein_Yos9p_Hrd3p_Hrd1p_Usa1p_Der1p (PAS_chr2-1_0307_ERADL_sec_Ubc6p_Ubc7p_Yos9p_Hrd1p_Hrd3p_Der1p_Usa1p_complex)
   PAS_chr2-1_0307_M9_misf_G4 → PAS_chr2-1_0307_M9_misf_G5  (endoplasmic reticulum)

11675. PAS chr2-1 0307 M9 cycle accumulation (PAS_chr2-1_0307_cycle_accumulation)
   PAS_chr2-1_0307_M9_misf → PAS_chr2-1_0307_M9_misf2  (endoplasmic reticulum)

11676. PAS chr2-1 0307 M9 cycle accumulation sec acc kar2p complex (PAS_chr2-1_0307_cycle_accumulation_sec_acc_Kar2p_complex)
   200 ATP + 200 H2O + PAS_chr2-1_0307_M9_misf2 → 200 ADP + 200 Phosphate + 200 H+ + PAS_chr2-1_0307_M9_misfolding_acc  (endoplasmic reticulum)

11677. PAS_chr2-1_0308 folding into c (PAS_chr2-1_0308_folding_c)
   PAS_chr2-1_0308_peptide → PAS_chr2-1_0308_folding  (cytoplasm)

11678. PAS_chr2-1_0308 Misfolding (PAS_chr2-1_0308_misfold_c)
   PAS_chr2-1_0308_folding → PAS_chr2-1_0308_misfolding  (cytoplasm)

11679. PAS_chr2-1_0308 Misfolding (PAS_chr2-1_0308_degradation_misfolding_c)
   PAS_chr2-1_0308_misfolding → PAS_chr2-1_0308_subunit  (cytoplasm)

11680. r_PAS_chr2-1_0308_subunit_degradation
   655 H2O + 655 ATP + PAS_chr2-1_0308_subunit → 655 H+ + 655 Phosphate + 15 L-Glutamine + 41 L-Glutamate + 655 ADP + 8 L-Methionine + 27 L-Serine + 27 L-Alanine + 33 L-Aspartate + 33 Glycine + 23 L-Asparagine + 24 L-Arginine + 5 L-Tryptophan + 26 L-Phenylalanine + 44 L-Lysine + 24 L-Tyrosine + 21 L-Threonine + 3 L-Cysteine + 44 L-Leucine + 12 L-Histidine + 35 L-Valine + 26 L-Proline + 34 L-Isoleucine  (cytoplasm)

11681. PAS_chr2-1_0311 folding into c (PAS_chr2-1_0311_folding_c)
   PAS_chr2-1_0311_peptide → PAS_chr2-1_0311_folding  (cytoplasm)

11682. PAS_chr2-1_0311 Misfolding (PAS_chr2-1_0311_misfold_c)
   PAS_chr2-1_0311_folding → PAS_chr2-1_0311_misfolding  (cytoplasm)

11683. PAS_chr2-1_0311 Misfolding (PAS_chr2-1_0311_degradation_misfolding_c)
   PAS_chr2-1_0311_misfolding → PAS_chr2-1_0311_subunit  (cytoplasm)

11684. r_PAS_chr2-1_0311_subunit_degradation
   1352 H2O + 1352 ATP + PAS_chr2-1_0311_subunit → 1352 H+ + 1352 Phosphate + 33 L-Glutamine + 71 L-Glutamate + 1352 ADP + 9 L-Methionine + 93 L-Serine + 59 L-Alanine + 69 L-Aspartate + 59 Glycine + 58 L-Asparagine + 49 L-Arginine + 6 L-Tryptophan + 63 L-Phenylalanine + 77 L-Lysine + 41 L-Tyrosine + 40 L-Threonine + 10 L-Cysteine + 106 L-Leucine + 21 L-Histidine + 61 L-Valine + 44 L-Proline + 72 L-Isoleucine  (cytoplasm)

11685. PAS_chr2-1_0313 folding into c (PAS_chr2-1_0313_folding_c)
   PAS_chr2-1_0313_peptide → PAS_chr2-1_0313_folding  (cytoplasm)

11686. PAS_chr2-1_0313 Misfolding (PAS_chr2-1_0313_misfold_c)
   PAS_chr2-1_0313_folding → PAS_chr2-1_0313_misfolding  (cytoplasm)

11687. PAS_chr2-1_0313 Misfolding (PAS_chr2-1_0313_degradation_misfolding_c)
   PAS_chr2-1_0313_misfolding → PAS_chr2-1_0313_subunit  (cytoplasm)

11688. r_PAS_chr2-1_0313_subunit_degradation
   468 H2O + 468 ATP + PAS_chr2-1_0313_subunit → 468 H+ + 468 Phosphate + 6 L-Glutamine + 20 L-Glutamate + 468 ADP + 5 L-Methionine + 21 L-Serine + 30 L-Alanine + 23 L-Aspartate + 28 Glycine + 14 L-Asparagine + 7 L-Arginine + 3 L-Tryptophan + 11 L-Phenylalanine + 29 L-Lysine + 8 L-Tyrosine + 28 L-Threonine + 8 L-Cysteine + 30 L-Leucine + 9 L-Histidine + 40 L-Valine + 16 L-Proline + 25 L-Isoleucine  (cytoplasm)

11689. PAS_chr2-1_0343 folding into c (PAS_chr2-1_0343_folding_c)
   PAS_chr2-1_0343_peptide → PAS_chr2-1_0343_folding  (cytoplasm)

11690. PAS_chr2-1_0343 Misfolding (PAS_chr2-1_0343_misfold_c)
   PAS_chr2-1_0343_folding → PAS_chr2-1_0343_misfolding  (cytoplasm)

11691. PAS_chr2-1_0343 Misfolding (PAS_chr2-1_0343_degradation_misfolding_c)
   PAS_chr2-1_0343_misfolding → PAS_chr2-1_0343_subunit  (cytoplasm)

11692. r_PAS_chr2-1_0343_subunit_degradation
   646 H2O + 646 ATP + PAS_chr2-1_0343_subunit → 646 H+ + 646 Phosphate + 10 L-Glutamine + 27 L-Glutamate + 646 ADP + 8 L-Methionine + 37 L-Serine + 31 L-Alanine + 38 L-Aspartate + 37 Glycine + 30 L-Asparagine + 15 L-Arginine + 5 L-Tryptophan + 26 L-Phenylalanine + 33 L-Lysine + 23 L-Tyrosine + 29 L-Threonine + 9 L-Cysteine + 43 L-Leucine + 17 L-Histidine + 32 L-Valine + 21 L-Proline + 27 L-Isoleucine  (cytoplasm)

11693. PAS_chr2-1_0346 folding into c (PAS_chr2-1_0346_folding_c)
   PAS_chr2-1_0346_peptide → PAS_chr2-1_0346_folding  (cytoplasm)

11694. PAS_chr2-1_0346 Misfolding (PAS_chr2-1_0346_misfold_c)
   PAS_chr2-1_0346_folding → PAS_chr2-1_0346_misfolding  (cytoplasm)

11695. PAS_chr2-1_0346 Misfolding (PAS_chr2-1_0346_degradation_misfolding_c)
   PAS_chr2-1_0346_misfolding → PAS_chr2-1_0346_subunit  (cytoplasm)

11696. r_PAS_chr2-1_0346_subunit_degradation
   967 H2O + 967 ATP + PAS_chr2-1_0346_subunit → 967 H+ + 967 Phosphate + 22 L-Glutamine + 52 L-Glutamate + 967 ADP + 8 L-Methionine + 55 L-Serine + 43 L-Alanine + 41 L-Aspartate + 44 Glycine + 46 L-Asparagine + 27 L-Arginine + 14 L-Tryptophan + 32 L-Phenylalanine + 56 L-Lysine + 34 L-Tyrosine + 40 L-Threonine + 13 L-Cysteine + 76 L-Leucine + 16 L-Histidine + 49 L-Valine + 35 L-Proline + 42 L-Isoleucine  (cytoplasm)

11697. PAS_chr2-1_0358 folding into c (PAS_chr2-1_0358_folding_c)
   PAS_chr2-1_0358_peptide → PAS_chr2-1_0358_folding  (cytoplasm)

11698. PAS_chr2-1_0358 Misfolding (PAS_chr2-1_0358_misfold_c)
   PAS_chr2-1_0358_folding → PAS_chr2-1_0358_misfolding  (cytoplasm)

11699. PAS_chr2-1_0358 Misfolding (PAS_chr2-1_0358_degradation_misfolding_c)
   PAS_chr2-1_0358_misfolding → PAS_chr2-1_0358_subunit  (cytoplasm)

11700. r_PAS_chr2-1_0358_subunit_degradation
   507 H2O + 507 ATP + PAS_chr2-1_0358_subunit → 507 H+ + 507 Phosphate + 14 L-Glutamine + 20 L-Glutamate + 507 ADP + 13 L-Methionine + 29 L-Serine + 26 L-Alanine + 25 L-Aspartate + 23 Glycine + 19 L-Asparagine + 17 L-Arginine + 2 L-Tryptophan + 12 L-Phenylalanine + 19 L-Lysine + 11 L-Tyrosine + 28 L-Threonine + 8 L-Cysteine + 44 L-Leucine + 9 L-Histidine + 27 L-Valine + 18 L-Proline + 27 L-Isoleucine  (cytoplasm)

11701. PAS_chr2-1_0360 folding into c (PAS_chr2-1_0360_folding_c)
   PAS_chr2-1_0360_peptide → PAS_chr2-1_0360_folding  (cytoplasm)

11702. PAS_chr2-1_0360 Misfolding (PAS_chr2-1_0360_misfold_c)
   PAS_chr2-1_0360_folding → PAS_chr2-1_0360_misfolding  (cytoplasm)

11703. PAS_chr2-1_0360 Misfolding (PAS_chr2-1_0360_degradation_misfolding_c)
   PAS_chr2-1_0360_misfolding → PAS_chr2-1_0360_subunit  (cytoplasm)

11704. r_PAS_chr2-1_0360_subunit_degradation
   474 H2O + 474 ATP + PAS_chr2-1_0360_subunit → 474 H+ + 474 Phosphate + 13 L-Glutamine + 23 L-Glutamate + 474 ADP + 3 L-Methionine + 35 L-Serine + 20 L-Alanine + 19 L-Aspartate + 29 Glycine + 14 L-Asparagine + 18 L-Arginine + 2 L-Tryptophan + 16 L-Phenylalanine + 21 L-Lysine + 12 L-Tyrosine + 17 L-Threonine + 4 L-Cysteine + 45 L-Leucine + 9 L-Histidine + 31 L-Valine + 14 L-Proline + 21 L-Isoleucine  (cytoplasm)

11705. PAS_chr2-1_0368 folding into c (PAS_chr2-1_0368_folding_c)
   PAS_chr2-1_0368_peptide → PAS_chr2-1_0368_folding  (cytoplasm)

11706. PAS_chr2-1_0368 Misfolding (PAS_chr2-1_0368_misfold_c)
   PAS_chr2-1_0368_folding → PAS_chr2-1_0368_misfolding  (cytoplasm)

11707. PAS_chr2-1_0368 Misfolding (PAS_chr2-1_0368_degradation_misfolding_c)
   PAS_chr2-1_0368_misfolding → PAS_chr2-1_0368_subunit  (cytoplasm)

11708. r_PAS_chr2-1_0368_subunit_degradation
   1017 H2O + 1017 ATP + PAS_chr2-1_0368_subunit → 1017 H+ + 1017 Phosphate + 23 L-Glutamine + 64 L-Glutamate + 1017 ADP + 16 L-Methionine + 46 L-Serine + 58 L-Alanine + 57 L-Aspartate + 61 Glycine + 24 L-Asparagine + 35 L-Arginine + 6 L-Tryptophan + 32 L-Phenylalanine + 65 L-Lysine + 17 L-Tyrosine + 48 L-Threonine + 10 L-Cysteine + 60 L-Leucine + 18 L-Histidine + 49 L-Valine + 38 L-Proline + 57 L-Isoleucine  (cytoplasm)

11709. PAS_chr2-1_0391 folding into c (PAS_chr2-1_0391_folding_c)
   PAS_chr2-1_0391_peptide → PAS_chr2-1_0391_folding  (cytoplasm)

11710. PAS_chr2-1_0391 Misfolding (PAS_chr2-1_0391_misfold_c)
   PAS_chr2-1_0391_folding → PAS_chr2-1_0391_misfolding  (cytoplasm)

11711. PAS_chr2-1_0391 Misfolding (PAS_chr2-1_0391_degradation_misfolding_c)
   PAS_chr2-1_0391_misfolding → PAS_chr2-1_0391_subunit  (cytoplasm)

11712. r_PAS_chr2-1_0391_subunit_degradation
   911 H2O + 911 ATP + PAS_chr2-1_0391_subunit → 911 H+ + 911 Phosphate + 23 L-Glutamine + 48 L-Glutamate + 911 ADP + 17 L-Methionine + 37 L-Serine + 40 L-Alanine + 39 L-Aspartate + 48 Glycine + 29 L-Asparagine + 29 L-Arginine + 17 L-Tryptophan + 34 L-Phenylalanine + 42 L-Lysine + 43 L-Tyrosine + 36 L-Threonine + 20 L-Cysteine + 63 L-Leucine + 17 L-Histidine + 44 L-Valine + 36 L-Proline + 40 L-Isoleucine  (cytoplasm)

11713. PAS_chr2-1_0402 folding into c (PAS_chr2-1_0402_folding_c)
   PAS_chr2-1_0402_peptide → PAS_chr2-1_0402_folding  (cytoplasm)

11714. PAS_chr2-1_0402 Misfolding (PAS_chr2-1_0402_misfold_c)
   PAS_chr2-1_0402_folding → PAS_chr2-1_0402_misfolding  (cytoplasm)

11715. PAS_chr2-1_0402 Misfolding (PAS_chr2-1_0402_degradation_misfolding_c)
   PAS_chr2-1_0402_misfolding → PAS_chr2-1_0402_subunit  (cytoplasm)

11716. r_PAS_chr2-1_0402_subunit_degradation
   1285 H2O + 1285 ATP + PAS_chr2-1_0402_subunit → 1285 H+ + 1285 Phosphate + 30 L-Glutamine + 68 L-Glutamate + 1285 ADP + 11 L-Methionine + 85 L-Serine + 72 L-Alanine + 59 L-Aspartate + 81 Glycine + 37 L-Asparagine + 53 L-Arginine + 11 L-Tryptophan + 39 L-Phenylalanine + 56 L-Lysine + 32 L-Tyrosine + 63 L-Threonine + 15 L-Cysteine + 80 L-Leucine + 19 L-Histidine + 73 L-Valine + 35 L-Proline + 71 L-Isoleucine  (cytoplasm)

11717. PAS_chr2-1_0409_Post_translation_PSTA_sec_RAC_complex
   PAS_chr2-1_0409_peptide → PAS_chr2-1_0409_translocate_1  (cytoplasm)

11718. PAS_chr2-1_0409_Post_translation_PSTA_sec_Ssa1_Ydj1_Snl1_complex
   H2O + ATP + PAS_chr2-1_0409_translocate_1 → H+ + Phosphate + ADP + PAS_chr2-1_0409_translocate_2  (cytoplasm)

11719. PAS_chr2-1_0409_Post_translation_PSTA_sec_SEC61SEC63C_complex
   PAS_chr2-1_0409_translocate_2 → PAS_chr2-1_0409_translocate_3  (cytoplasm)

11720. PAS_chr2-1_0415 folding into c (PAS_chr2-1_0415_folding_c)
   PAS_chr2-1_0415_peptide → PAS_chr2-1_0415_folding  (cytoplasm)

11721. PAS_chr2-1_0415 Misfolding (PAS_chr2-1_0415_misfold_c)
   PAS_chr2-1_0415_folding → PAS_chr2-1_0415_misfolding  (cytoplasm)

11722. PAS_chr2-1_0415 Misfolding (PAS_chr2-1_0415_degradation_misfolding_c)
   PAS_chr2-1_0415_misfolding → PAS_chr2-1_0415_subunit  (cytoplasm)

11723. r_PAS_chr2-1_0415_subunit_degradation
   742 H2O + 742 ATP + PAS_chr2-1_0415_subunit → 742 H+ + 742 Phosphate + 24 L-Glutamine + 35 L-Glutamate + 742 ADP + 8 L-Methionine + 47 L-Serine + 44 L-Alanine + 39 L-Aspartate + 32 Glycine + 28 L-Asparagine + 26 L-Arginine + 7 L-Tryptophan + 24 L-Phenylalanine + 37 L-Lysine + 19 L-Tyrosine + 25 L-Threonine + 10 L-Cysteine + 50 L-Leucine + 11 L-Histidine + 41 L-Valine + 31 L-Proline + 34 L-Isoleucine  (cytoplasm)

11724. PAS_chr2-1_0419_Post_translation_PSTA_sec_RAC_complex
   PAS_chr2-1_0419_peptide → PAS_chr2-1_0419_translocate_1  (cytoplasm)

11725. PAS_chr2-1_0419_Post_translation_PSTA_sec_Ssa1_Ydj1_Snl1_complex
   H2O + ATP + PAS_chr2-1_0419_translocate_1 → H+ + Phosphate + ADP + PAS_chr2-1_0419_translocate_2  (cytoplasm)

11726. PAS_chr2-1_0419_Post_translation_PSTA_sec_SEC61SEC63C_complex
   PAS_chr2-1_0419_translocate_2 → PAS_chr2-1_0419_translocate_3  (cytoplasm)

11727. PAS_chr2-1_0419_OG_EROG_Pmt2p_Pmt5p_Pmt1p_Pmt6p_Pmt4p_complex ER O-glycosylation (PAS_chr2-1_0419_OG_EROG_sec_Pmt2p_Pmt5p_Pmt1p_Pmt6p_Pmt4p_complex)
   Dolichyl phosphate D-mannose + PAS_chr2-1_0419 → Dolichyl phosphate + PAS_chr2-1_0419_OG_M1  (endoplasmic reticulum)

11728. PAS_chr2-1_0419_OG_M1_ERNG_NG_OSTC_complex ER N-glycosylation (PAS_chr2-1_0419_ERNG_NG_sec_OSTC_complex)
   2 (Glc)3(GlcNAc)2(Man)9(PP-Dol)1 + PAS_chr2-1_0419_OG_M1 → 2 Dolichyl phosphate + PAS_chr2-1_0419_OG_M1_G3M9  (endoplasmic reticulum)

11729. PAS_chr2-1_0419_OG_M1_ERNG_FLI_NG_Cwh41p_complex ER Glycan trimming I (PAS_chr2-1_0419_ERNG_FLI_NG_sec_Cwh41p_complex)
   2 H2O + PAS_chr2-1_0419_OG_M1_G3M9 → 2 D-Glucose + PAS_chr2-1_0419_OG_M1_G2M9  (endoplasmic reticulum)

11730. PAS_chr2-1_0419_OG_M1_ERNG_FLII_NG_Rot2p_complex ER Glycan trimming II (PAS_chr2-1_0419_ERNG_FLII_NG_sec_Rot2p_complex)
   2 H2O + PAS_chr2-1_0419_OG_M1_G2M9 → 2 D-Glucose + PAS_chr2-1_0419_OG_M1_G1M9  (endoplasmic reticulum)

11731. PAS_chr2-1_0419_OG_M1_ERNG_FLIII_NG_Rot2p_complex ER Glycan trimming III (PAS_chr2-1_0419_ERNG_FLIII_NG_sec_Rot2p_complex)
   2 H2O + PAS_chr2-1_0419_OG_M1_G1M9 → 2 D-Glucose + PAS_chr2-1_0419_OG_M1_M9  (endoplasmic reticulum)

11732. PAS_chr2-1_0419_OG_M1_ERNG_FLIV_NG_Mns1p_complex ER demanosylation I (PAS_chr2-1_0419_ERNG_FLIV_NG_sec_Mns1p_complex)
   2 H2O + PAS_chr2-1_0419_OG_M1_M9 → 2 D-Mannose + PAS_chr2-1_0419_OG_M1_M8  (endoplasmic reticulum)

11733. PAS_chr2-1_0419_OG_M1_M8_COPII_TransM_ERGL1B_sec_Sec12p_Sar1p_Sec23p_Sec24p_Bet1p_Bos1p_complex Pre budding complex forming for soluble proteins (PAS_chr2-1_0419_COPII_TransM_ERGL1B_sec_Sec12p_Sar1p_Sec23p_Sec24p_Bet1p_Bos1p_complex)
   H2O + GTP + PAS_chr2-1_0419_OG_M1_M8 → Phosphate + H+ + GDP + PAS_chr2-1_0419_OG_M1_M8_COP_coated  (endoplasmic reticulum)

11734. PAS_chr2-1_0419_OG_M1_M8_COPII_TransM_ERGL1B_sec_Sec12p_Sar1p_Shl23p_Lst1p_Bet1p_Bos1p_complex Pre budding complex forming for soluble proteins (PAS_chr2-1_0419_COPII_TransM_ERGL1B_sec_Sec12p_Sar1p_Shl23p_Lst1p_Bet1p_Bos1p_complex)
   H2O + GTP + PAS_chr2-1_0419_OG_M1_M8 → Phosphate + H+ + GDP + PAS_chr2-1_0419_OG_M1_M8_COP_coated  (endoplasmic reticulum)

11735. PAS chr2-1 0419 OG M1 M9 ERAD misfold sec Kar2p complex (PAS_chr2-1_0419_misfold_ERAD_sec_Kar2p_complex)
   9 ATP + 9 H2O + PAS_chr2-1_0419_OG_M1_M9 → 9 ADP + 9 Phosphate + 9 H+ + PAS_chr2-1_0419_OG_M1_M9_misf  (endoplasmic reticulum)

11736. PAS chr2-1 0419 OG M1 M9 ERAD2B (PAS_chr2-1_0419_ERAD2B)
   PAS_chr2-1_0419_OG_M1_M9_misf → PAS_chr2-1_0419_OG_M1_M9_misf_G1  (endoplasmic reticulum)

11737. PAS_chr2-1_0419_OG_M1_M9_ER demanosylation_s_ERAD3A_sec_Mns1p_complex (PAS_chr2-1_0419_ERAD3A_sec_Mns1p_complex)
   2 H2O + PAS_chr2-1_0419_OG_M1_M9_misf_G1 → 2 D-Mannose + PAS_chr2-1_0419_OG_M1_M9_misf_G2  (endoplasmic reticulum)

11738. PAS_chr2-1_0419_OG_M1_M9_ERNG_FL_NG_Htm1p_Pdi1P complex ER demanosylation (PAS_chr2-1_0419_ERAD4A_sec_Mnl1p_Pdi1p_complex)
   2 H2O + PAS_chr2-1_0419_OG_M1_M9_misf_G2 → 2 D-Mannose + PAS_chr2-1_0419_OG_M1_M9_misf_G3  (endoplasmic reticulum)

11739. PAS chr2-1 0419 OG M1 M9 GPImisfoldII (PAS_chr2-1_0419_ERAD5B)
   PAS_chr2-1_0419_OG_M1_M9_misf_G3 → PAS_chr2-1_0419_OG_M1_M9_misf_G4  (endoplasmic reticulum)

11740. PAS_chr2-1_0419_OG_M1_M9_Survaliancecplx formation of misfoled protein_Yos9p_Hrd3p_Hrd1p_Usa1p_Der1p (PAS_chr2-1_0419_ERADL_sec_Ubc6p_Ubc7p_Yos9p_Hrd1p_Hrd3p_Der1p_Usa1p_complex)
   PAS_chr2-1_0419_OG_M1_M9_misf_G4 → PAS_chr2-1_0419_OG_M1_M9_misf_G5  (endoplasmic reticulum)

11741. PAS chr2-1 0419 OG M1 M9 cycle accumulation (PAS_chr2-1_0419_cycle_accumulation)
   PAS_chr2-1_0419_OG_M1_M9_misf → PAS_chr2-1_0419_OG_M1_M9_misf2  (endoplasmic reticulum)

11742. PAS chr2-1 0419 OG M1 M9 cycle accumulation sec acc kar2p complex (PAS_chr2-1_0419_cycle_accumulation_sec_acc_Kar2p_complex)
   90 ATP + 90 H2O + PAS_chr2-1_0419_OG_M1_M9_misf2 → 90 ADP + 90 Phosphate + 90 H+ + PAS_chr2-1_0419_OG_M1_M9_misfolding_acc  (endoplasmic reticulum)

11743. PAS_chr2-1_0422 folding into c (PAS_chr2-1_0422_folding_c)
   PAS_chr2-1_0422_peptide → PAS_chr2-1_0422_folding  (cytoplasm)

11744. PAS_chr2-1_0422 Misfolding (PAS_chr2-1_0422_misfold_c)
   PAS_chr2-1_0422_folding → PAS_chr2-1_0422_misfolding  (cytoplasm)

11745. PAS_chr2-1_0422 Misfolding (PAS_chr2-1_0422_degradation_misfolding_c)
   PAS_chr2-1_0422_misfolding → PAS_chr2-1_0422_subunit  (cytoplasm)

11746. r_PAS_chr2-1_0422_subunit_degradation
   227 H2O + 227 ATP + PAS_chr2-1_0422_subunit → 227 H+ + 227 Phosphate + 6 L-Glutamine + 19 L-Glutamate + 227 ADP + 3 L-Methionine + 9 L-Serine + 6 L-Alanine + 16 L-Aspartate + 10 Glycine + 5 L-Asparagine + 11 L-Arginine + 2 L-Tryptophan + 9 L-Phenylalanine + 15 L-Lysine + 11 L-Tyrosine + 5 L-Threonine + L-Cysteine + 17 L-Leucine + 6 L-Histidine + 10 L-Valine + 6 L-Proline + 9 L-Isoleucine  (cytoplasm)

11747. PAS_chr2-1_0423_Post_translation_PSTA_sec_RAC_complex
   PAS_chr2-1_0423_peptide → PAS_chr2-1_0423_translocate_1  (cytoplasm)

11748. PAS_chr2-1_0423_Post_translation_PSTA_sec_Ssa1_Ydj1_Snl1_complex
   H2O + ATP + PAS_chr2-1_0423_translocate_1 → H+ + Phosphate + ADP + PAS_chr2-1_0423_translocate_2  (cytoplasm)

11749. PAS_chr2-1_0423_Post_translation_PSTA_sec_SEC61SEC63C_complex
   PAS_chr2-1_0423_translocate_2 → PAS_chr2-1_0423_translocate_3  (cytoplasm)

11750. PAS_chr2-1_0424 folding into c (PAS_chr2-1_0424_folding_c)
   PAS_chr2-1_0424_peptide → PAS_chr2-1_0424_folding  (cytoplasm)

11751. PAS_chr2-1_0424 Misfolding (PAS_chr2-1_0424_misfold_c)
   PAS_chr2-1_0424_folding → PAS_chr2-1_0424_misfolding  (cytoplasm)

11752. PAS_chr2-1_0424 Misfolding (PAS_chr2-1_0424_degradation_misfolding_c)
   PAS_chr2-1_0424_misfolding → PAS_chr2-1_0424_subunit  (cytoplasm)

11753. r_PAS_chr2-1_0424_subunit_degradation
   1281 H2O + 1281 ATP + PAS_chr2-1_0424_subunit → 1281 H+ + 1281 Phosphate + 38 L-Glutamine + 67 L-Glutamate + 1281 ADP + 18 L-Methionine + 76 L-Serine + 40 L-Alanine + 55 L-Aspartate + 56 Glycine + 75 L-Asparagine + 42 L-Arginine + 11 L-Tryptophan + 50 L-Phenylalanine + 78 L-Lysine + 43 L-Tyrosine + 55 L-Threonine + 13 L-Cysteine + 90 L-Leucine + 26 L-Histidine + 55 L-Valine + 27 L-Proline + 72 L-Isoleucine  (cytoplasm)

11754. PAS_chr2-1_0437 folding into c (PAS_chr2-1_0437_folding_c)
   PAS_chr2-1_0437_peptide → PAS_chr2-1_0437_folding  (cytoplasm)

11755. PAS_chr2-1_0437 Misfolding (PAS_chr2-1_0437_misfold_c)
   PAS_chr2-1_0437_folding → PAS_chr2-1_0437_misfolding  (cytoplasm)

11756. PAS_chr2-1_0437 Misfolding (PAS_chr2-1_0437_degradation_misfolding_c)
   PAS_chr2-1_0437_misfolding → PAS_chr2-1_0437_subunit  (cytoplasm)

11757. r_PAS_chr2-1_0437_subunit_degradation
   432 H2O + 432 ATP + PAS_chr2-1_0437_subunit → 432 H+ + 432 Phosphate + 5 L-Glutamine + 17 L-Glutamate + 432 ADP + 6 L-Methionine + 26 L-Serine + 31 L-Alanine + 20 L-Aspartate + 29 Glycine + 15 L-Asparagine + 10 L-Arginine + 3 L-Tryptophan + 11 L-Phenylalanine + 25 L-Lysine + 11 L-Tyrosine + 26 L-Threonine + 2 L-Cysteine + 20 L-Leucine + 5 L-Histidine + 37 L-Valine + 12 L-Proline + 23 L-Isoleucine  (cytoplasm)

11758. PAS_chr2-1_0453 folding into c (PAS_chr2-1_0453_folding_c)
   PAS_chr2-1_0453_peptide → PAS_chr2-1_0453_folding  (cytoplasm)

11759. PAS_chr2-1_0453 Misfolding (PAS_chr2-1_0453_misfold_c)
   PAS_chr2-1_0453_folding → PAS_chr2-1_0453_misfolding  (cytoplasm)

11760. PAS_chr2-1_0453 Misfolding (PAS_chr2-1_0453_degradation_misfolding_c)
   PAS_chr2-1_0453_misfolding → PAS_chr2-1_0453_subunit  (cytoplasm)

11761. r_PAS_chr2-1_0453_subunit_degradation
   643 H2O + 643 ATP + PAS_chr2-1_0453_subunit → 643 H+ + 643 Phosphate + 17 L-Glutamine + 28 L-Glutamate + 643 ADP + 12 L-Methionine + 41 L-Serine + 45 L-Alanine + 29 L-Aspartate + 40 Glycine + 24 L-Asparagine + 10 L-Arginine + 8 L-Tryptophan + 20 L-Phenylalanine + 36 L-Lysine + 16 L-Tyrosine + 27 L-Threonine + 6 L-Cysteine + 33 L-Leucine + 5 L-Histidine + 35 L-Valine + 23 L-Proline + 41 L-Isoleucine  (cytoplasm)

11762. PAS_chr2-1_0454 signal peptide recognition (PAS_chr2-1_0454_co_translation_TC_sec_SRPC_complex)
   PAS_chr2-1_0454_peptide → PAS_chr2-1_0454_translocate_1  (cytoplasm)

11763. PAS_chr2-1_0454 signal peptide recognition (PAS_chr2-1_0454_co_translation_TC_sec_SRC_complex)
   PAS_chr2-1_0454_translocate_1 → PAS_chr2-1_0454_translocate_2  (cytoplasm)

11764. Biding of PAS_chr2-1_0454-SRPC-SRC to the translocator SEC61C SRCPC and SRC dissociation (PAS_chr2-1_0454_co_translation_TC_sec_SEC61C_complex)
   2 H2O + 2 GTP + PAS_chr2-1_0454_translocate_2 → H+ + 2 Phosphate + 2 GDP + PAS_chr2-1_0454_translocate_3  (cytoplasm)

11765. Biding of PAS_chr2-1_0454-SRPC-SRC to the translocator SEC61C alternative SRCPC and SRC dissociation (PAS_chr2-1_0454_co_translation_TC_sec_SSH1C_complex)
   2 H2O + 2 GTP + PAS_chr2-1_0454_translocate_2 → H+ + 2 Phosphate + 2 GDP + PAS_chr2-1_0454_translocate_3  (cytoplasm)

11766. PAS_chr2-1_0466_Post_translation_PSTA_sec_RAC_complex
   PAS_chr2-1_0466_peptide → PAS_chr2-1_0466_translocate_1  (cytoplasm)

11767. PAS_chr2-1_0466_Post_translation_PSTA_sec_Ssa1_Ydj1_Snl1_complex
   H2O + ATP + PAS_chr2-1_0466_translocate_1 → H+ + Phosphate + ADP + PAS_chr2-1_0466_translocate_2  (cytoplasm)

11768. PAS_chr2-1_0466_Post_translation_PSTA_sec_SEC61SEC63C_complex
   PAS_chr2-1_0466_translocate_2 → PAS_chr2-1_0466_translocate_3  (cytoplasm)

11769. PAS_chr2-1_0466_ERNG_NG_OSTC_complex ER N-glycosylation (PAS_chr2-1_0466_ERNG_NG_sec_OSTC_complex)
   (Glc)3(GlcNAc)2(Man)9(PP-Dol)1 + PAS_chr2-1_0466 → Dolichyl phosphate + PAS_chr2-1_0466_G3M9  (endoplasmic reticulum)

11770. PAS_chr2-1_0466_ERNG_FLI_NG_Cwh41p_complex ER Glycan trimming I (PAS_chr2-1_0466_ERNG_FLI_NG_sec_Cwh41p_complex)
   H2O + PAS_chr2-1_0466_G3M9 → D-Glucose + PAS_chr2-1_0466_G2M9  (endoplasmic reticulum)

11771. PAS_chr2-1_0466_ERNG_FLII_NG_Rot2p_complex ER Glycan trimming II (PAS_chr2-1_0466_ERNG_FLII_NG_sec_Rot2p_complex)
   H2O + PAS_chr2-1_0466_G2M9 → D-Glucose + PAS_chr2-1_0466_G1M9  (endoplasmic reticulum)

11772. PAS_chr2-1_0466_ERNG_FLIII_NG_Rot2p_complex ER Glycan trimming III (PAS_chr2-1_0466_ERNG_FLIII_NG_sec_Rot2p_complex)
   H2O + PAS_chr2-1_0466_G1M9 → D-Glucose + PAS_chr2-1_0466_M9  (endoplasmic reticulum)

11773. PAS_chr2-1_0466_ERNG_FLIV_NG_Mns1p_complex ER demanosylation I (PAS_chr2-1_0466_ERNG_FLIV_NG_sec_Mns1p_complex)
   H2O + PAS_chr2-1_0466_M9 → D-Mannose + PAS_chr2-1_0466_M8  (endoplasmic reticulum)

11774. PAS_chr2-1_0466_M8_COPII_TransM_ERGL1B_sec_Sec12p_Sar1p_Sec23p_Sec24p_Bet1p_Bos1p_complex Pre budding complex forming for soluble proteins (PAS_chr2-1_0466_COPII_TransM_ERGL1B_sec_Sec12p_Sar1p_Sec23p_Sec24p_Bet1p_Bos1p_complex)
   H2O + GTP + PAS_chr2-1_0466_M8 → Phosphate + H+ + GDP + PAS_chr2-1_0466_M8_COP_coated  (endoplasmic reticulum)

11775. PAS_chr2-1_0466_M8_COPII_TransM_ERGL1B_sec_Sec12p_Sar1p_Shl23p_Lst1p_Bet1p_Bos1p_complex Pre budding complex forming for soluble proteins (PAS_chr2-1_0466_COPII_TransM_ERGL1B_sec_Sec12p_Sar1p_Shl23p_Lst1p_Bet1p_Bos1p_complex)
   H2O + GTP + PAS_chr2-1_0466_M8 → Phosphate + H+ + GDP + PAS_chr2-1_0466_M8_COP_coated  (endoplasmic reticulum)

11776. PAS chr2-1 0466 M9 ERAD misfold sec Kar2p complex (PAS_chr2-1_0466_misfold_ERAD_sec_Kar2p_complex)
   17 ATP + 17 H2O + PAS_chr2-1_0466_M9 → 17 ADP + 17 Phosphate + 17 H+ + PAS_chr2-1_0466_M9_misf  (endoplasmic reticulum)

11777. PAS chr2-1 0466 M9 ERAD2B (PAS_chr2-1_0466_ERAD2B)
   PAS_chr2-1_0466_M9_misf → PAS_chr2-1_0466_M9_misf_G1  (endoplasmic reticulum)

11778. PAS_chr2-1_0466_M9_ER demanosylation_s_ERAD3A_sec_Mns1p_complex (PAS_chr2-1_0466_ERAD3A_sec_Mns1p_complex)
   H2O + PAS_chr2-1_0466_M9_misf_G1 → D-Mannose + PAS_chr2-1_0466_M9_misf_G2  (endoplasmic reticulum)

11779. PAS_chr2-1_0466_M9_ERNG_FL_NG_Htm1p_Pdi1P complex ER demanosylation (PAS_chr2-1_0466_ERAD4A_sec_Mnl1p_Pdi1p_complex)
   H2O + PAS_chr2-1_0466_M9_misf_G2 → D-Mannose + PAS_chr2-1_0466_M9_misf_G3  (endoplasmic reticulum)

11780. PAS chr2-1 0466 M9 GPImisfoldII (PAS_chr2-1_0466_ERAD5B)
   PAS_chr2-1_0466_M9_misf_G3 → PAS_chr2-1_0466_M9_misf_G4  (endoplasmic reticulum)

11781. PAS_chr2-1_0466_M9_Survaliancecplx formation of misfoled protein_Yos9p_Hrd3p_Hrd1p_Usa1p_Der1p (PAS_chr2-1_0466_ERADL_sec_Ubc6p_Ubc7p_Yos9p_Hrd1p_Hrd3p_Der1p_Usa1p_complex)
   PAS_chr2-1_0466_M9_misf_G4 → PAS_chr2-1_0466_M9_misf_G5  (endoplasmic reticulum)

11782. PAS chr2-1 0466 M9 cycle accumulation (PAS_chr2-1_0466_cycle_accumulation)
   PAS_chr2-1_0466_M9_misf → PAS_chr2-1_0466_M9_misf2  (endoplasmic reticulum)

11783. PAS chr2-1 0466 M9 cycle accumulation sec acc kar2p complex (PAS_chr2-1_0466_cycle_accumulation_sec_acc_Kar2p_complex)
   170 ATP + 170 H2O + PAS_chr2-1_0466_M9_misf2 → 170 ADP + 170 Phosphate + 170 H+ + PAS_chr2-1_0466_M9_misfolding_acc  (endoplasmic reticulum)

11784. PAS_chr2-1_0472 folding into c (PAS_chr2-1_0472_folding_c)
   PAS_chr2-1_0472_peptide → PAS_chr2-1_0472_folding  (cytoplasm)

11785. PAS_chr2-1_0472 Misfolding (PAS_chr2-1_0472_misfold_c)
   PAS_chr2-1_0472_folding → PAS_chr2-1_0472_misfolding  (cytoplasm)

11786. PAS_chr2-1_0472 Misfolding (PAS_chr2-1_0472_degradation_misfolding_c)
   PAS_chr2-1_0472_misfolding → PAS_chr2-1_0472_subunit  (cytoplasm)

11787. r_PAS_chr2-1_0472_subunit_degradation
   455 H2O + 455 ATP + PAS_chr2-1_0472_subunit → 455 H+ + 455 Phosphate + 11 L-Glutamine + 19 L-Glutamate + 455 ADP + 3 L-Methionine + 21 L-Serine + 35 L-Alanine + 18 L-Aspartate + 41 Glycine + 12 L-Asparagine + 7 L-Arginine + 6 L-Tryptophan + 8 L-Phenylalanine + 25 L-Lysine + 12 L-Tyrosine + 17 L-Threonine + 6 L-Cysteine + 29 L-Leucine + 7 L-Histidine + 37 L-Valine + 14 L-Proline + 23 L-Isoleucine  (cytoplasm)

11788. PAS_chr2-1_0473 folding into c (PAS_chr2-1_0473_folding_c)
   PAS_chr2-1_0473_peptide → PAS_chr2-1_0473_folding  (cytoplasm)

11789. PAS_chr2-1_0473 Misfolding (PAS_chr2-1_0473_misfold_c)
   PAS_chr2-1_0473_folding → PAS_chr2-1_0473_misfolding  (cytoplasm)

11790. PAS_chr2-1_0473 Misfolding (PAS_chr2-1_0473_degradation_misfolding_c)
   PAS_chr2-1_0473_misfolding → PAS_chr2-1_0473_subunit  (cytoplasm)

11791. r_PAS_chr2-1_0473_subunit_degradation
   604 H2O + 604 ATP + PAS_chr2-1_0473_subunit → 604 H+ + 604 Phosphate + 28 L-Glutamine + 32 L-Glutamate + 604 ADP + 6 L-Methionine + 42 L-Serine + 14 L-Alanine + 27 L-Aspartate + 29 Glycine + 22 L-Asparagine + 17 L-Arginine + 2 L-Tryptophan + 12 L-Phenylalanine + 29 L-Lysine + 21 L-Tyrosine + 29 L-Threonine + 4 L-Cysteine + 58 L-Leucine + 9 L-Histidine + 30 L-Valine + 23 L-Proline + 32 L-Isoleucine  (cytoplasm)

11792. PAS_chr2-1_0478 folding into c (PAS_chr2-1_0478_folding_c)
   PAS_chr2-1_0478_peptide → PAS_chr2-1_0478_folding  (cytoplasm)

11793. PAS_chr2-1_0478 Misfolding (PAS_chr2-1_0478_misfold_c)
   PAS_chr2-1_0478_folding → PAS_chr2-1_0478_misfolding  (cytoplasm)

11794. PAS_chr2-1_0478 Misfolding (PAS_chr2-1_0478_degradation_misfolding_c)
   PAS_chr2-1_0478_misfolding → PAS_chr2-1_0478_subunit  (cytoplasm)

11795. r_PAS_chr2-1_0478_subunit_degradation
   201 H2O + 201 ATP + PAS_chr2-1_0478_subunit → 201 H+ + 201 Phosphate + 8 L-Glutamine + 10 L-Glutamate + 201 ADP + 2 L-Methionine + 9 L-Serine + 13 L-Alanine + 11 L-Aspartate + 17 Glycine + 2 L-Asparagine + 10 L-Arginine + 4 L-Phenylalanine + 10 L-Lysine + 4 L-Tyrosine + 11 L-Threonine + 11 L-Leucine + 2 L-Histidine + 14 L-Valine + 5 L-Proline + 13 L-Isoleucine  (cytoplasm)

11796. PAS_chr2-1_0487 folding into c (PAS_chr2-1_0487_folding_c)
   PAS_chr2-1_0487_peptide → PAS_chr2-1_0487_folding  (cytoplasm)

11797. PAS_chr2-1_0487 Misfolding (PAS_chr2-1_0487_misfold_c)
   PAS_chr2-1_0487_folding → PAS_chr2-1_0487_misfolding  (cytoplasm)

11798. PAS_chr2-1_0487 Misfolding (PAS_chr2-1_0487_degradation_misfolding_c)
   PAS_chr2-1_0487_misfolding → PAS_chr2-1_0487_subunit  (cytoplasm)

11799. r_PAS_chr2-1_0487_subunit_degradation
   859 H2O + 859 ATP + PAS_chr2-1_0487_subunit → 859 H+ + 859 Phosphate + 26 L-Glutamine + 38 L-Glutamate + 859 ADP + 10 L-Methionine + 55 L-Serine + 26 L-Alanine + 51 L-Aspartate + 34 Glycine + 21 L-Asparagine + 26 L-Arginine + 13 L-Tryptophan + 39 L-Phenylalanine + 50 L-Lysine + 34 L-Tyrosine + 38 L-Threonine + 10 L-Cysteine + 64 L-Leucine + 15 L-Histidine + 41 L-Valine + 33 L-Proline + 38 L-Isoleucine  (cytoplasm)

11800. PAS_chr2-1_0489_Post_translation_PSTA_sec_RAC_complex
   PAS_chr2-1_0489_peptide → PAS_chr2-1_0489_translocate_1  (cytoplasm)

11801. PAS_chr2-1_0489_Post_translation_PSTA_sec_Ssa1_Ydj1_Snl1_complex
   H2O + ATP + PAS_chr2-1_0489_translocate_1 → H+ + Phosphate + ADP + PAS_chr2-1_0489_translocate_2  (cytoplasm)

11802. PAS_chr2-1_0489_Post_translation_PSTA_sec_SEC61SEC63C_complex
   PAS_chr2-1_0489_translocate_2 → PAS_chr2-1_0489_translocate_3  (cytoplasm)

11803. PAS_chr2-1_0489_OG_EROG_Pmt2p_Pmt5p_Pmt1p_Pmt6p_Pmt4p_complex ER O-glycosylation (PAS_chr2-1_0489_OG_EROG_sec_Pmt2p_Pmt5p_Pmt1p_Pmt6p_Pmt4p_complex)
   Dolichyl phosphate D-mannose + PAS_chr2-1_0489 → Dolichyl phosphate + PAS_chr2-1_0489_OG_M1  (endoplasmic reticulum)

11804. PAS_chr2-1_0489_OG_M1_ERNG_NG_OSTC_complex ER N-glycosylation (PAS_chr2-1_0489_ERNG_NG_sec_OSTC_complex)
   (Glc)3(GlcNAc)2(Man)9(PP-Dol)1 + PAS_chr2-1_0489_OG_M1 → Dolichyl phosphate + PAS_chr2-1_0489_OG_M1_G3M9  (endoplasmic reticulum)

11805. PAS_chr2-1_0489_OG_M1_ERNG_FLI_NG_Cwh41p_complex ER Glycan trimming I (PAS_chr2-1_0489_ERNG_FLI_NG_sec_Cwh41p_complex)
   H2O + PAS_chr2-1_0489_OG_M1_G3M9 → D-Glucose + PAS_chr2-1_0489_OG_M1_G2M9  (endoplasmic reticulum)

11806. PAS_chr2-1_0489_OG_M1_ERNG_FLII_NG_Rot2p_complex ER Glycan trimming II (PAS_chr2-1_0489_ERNG_FLII_NG_sec_Rot2p_complex)
   H2O + PAS_chr2-1_0489_OG_M1_G2M9 → D-Glucose + PAS_chr2-1_0489_OG_M1_G1M9  (endoplasmic reticulum)

11807. PAS_chr2-1_0489_OG_M1_ERNG_FLIII_NG_Rot2p_complex ER Glycan trimming III (PAS_chr2-1_0489_ERNG_FLIII_NG_sec_Rot2p_complex)
   H2O + PAS_chr2-1_0489_OG_M1_G1M9 → D-Glucose + PAS_chr2-1_0489_OG_M1_M9  (endoplasmic reticulum)

11808. PAS_chr2-1_0489_OG_M1_ERNG_FLIV_NG_Mns1p_complex ER demanosylation I (PAS_chr2-1_0489_ERNG_FLIV_NG_sec_Mns1p_complex)
   H2O + PAS_chr2-1_0489_OG_M1_M9 → D-Mannose + PAS_chr2-1_0489_OG_M1_M8  (endoplasmic reticulum)

11809. PAS_chr2-1_0489_OG_M1_M8_COPII_TransM_ERGL1B_sec_Sec12p_Sar1p_Sec23p_Sec24p_Bet1p_Bos1p_complex Pre budding complex forming for soluble proteins (PAS_chr2-1_0489_COPII_TransM_ERGL1B_sec_Sec12p_Sar1p_Sec23p_Sec24p_Bet1p_Bos1p_complex)
   H2O + GTP + PAS_chr2-1_0489_OG_M1_M8 → Phosphate + H+ + GDP + PAS_chr2-1_0489_OG_M1_M8_COP_coated  (endoplasmic reticulum)

11810. PAS_chr2-1_0489_OG_M1_M8_COPII_TransM_ERGL1B_sec_Sec12p_Sar1p_Shl23p_Lst1p_Bet1p_Bos1p_complex Pre budding complex forming for soluble proteins (PAS_chr2-1_0489_COPII_TransM_ERGL1B_sec_Sec12p_Sar1p_Shl23p_Lst1p_Bet1p_Bos1p_complex)
   H2O + GTP + PAS_chr2-1_0489_OG_M1_M8 → Phosphate + H+ + GDP + PAS_chr2-1_0489_OG_M1_M8_COP_coated  (endoplasmic reticulum)

11811. PAS chr2-1 0489 OG M1 M9 ERAD misfold sec Kar2p complex (PAS_chr2-1_0489_misfold_ERAD_sec_Kar2p_complex)
   14 ATP + 14 H2O + PAS_chr2-1_0489_OG_M1_M9 → 14 ADP + 14 Phosphate + 14 H+ + PAS_chr2-1_0489_OG_M1_M9_misf  (endoplasmic reticulum)

11812. PAS chr2-1 0489 OG M1 M9 ERAD2B (PAS_chr2-1_0489_ERAD2B)
   PAS_chr2-1_0489_OG_M1_M9_misf → PAS_chr2-1_0489_OG_M1_M9_misf_G1  (endoplasmic reticulum)

11813. PAS_chr2-1_0489_OG_M1_M9_ER demanosylation_s_ERAD3A_sec_Mns1p_complex (PAS_chr2-1_0489_ERAD3A_sec_Mns1p_complex)
   H2O + PAS_chr2-1_0489_OG_M1_M9_misf_G1 → D-Mannose + PAS_chr2-1_0489_OG_M1_M9_misf_G2  (endoplasmic reticulum)

11814. PAS_chr2-1_0489_OG_M1_M9_ERNG_FL_NG_Htm1p_Pdi1P complex ER demanosylation (PAS_chr2-1_0489_ERAD4A_sec_Mnl1p_Pdi1p_complex)
   H2O + PAS_chr2-1_0489_OG_M1_M9_misf_G2 → D-Mannose + PAS_chr2-1_0489_OG_M1_M9_misf_G3  (endoplasmic reticulum)

11815. PAS chr2-1 0489 OG M1 M9 GPImisfoldII (PAS_chr2-1_0489_ERAD5B)
   PAS_chr2-1_0489_OG_M1_M9_misf_G3 → PAS_chr2-1_0489_OG_M1_M9_misf_G4  (endoplasmic reticulum)

11816. PAS_chr2-1_0489_OG_M1_M9_Survaliancecplx formation of misfoled protein_Yos9p_Hrd3p_Hrd1p_Usa1p_Der1p (PAS_chr2-1_0489_ERADL_sec_Ubc6p_Ubc7p_Yos9p_Hrd1p_Hrd3p_Der1p_Usa1p_complex)
   PAS_chr2-1_0489_OG_M1_M9_misf_G4 → PAS_chr2-1_0489_OG_M1_M9_misf_G5  (endoplasmic reticulum)

11817. PAS chr2-1 0489 OG M1 M9 cycle accumulation (PAS_chr2-1_0489_cycle_accumulation)
   PAS_chr2-1_0489_OG_M1_M9_misf → PAS_chr2-1_0489_OG_M1_M9_misf2  (endoplasmic reticulum)

11818. PAS chr2-1 0489 OG M1 M9 cycle accumulation sec acc kar2p complex (PAS_chr2-1_0489_cycle_accumulation_sec_acc_Kar2p_complex)
   140 ATP + 140 H2O + PAS_chr2-1_0489_OG_M1_M9_misf2 → 140 ADP + 140 Phosphate + 140 H+ + PAS_chr2-1_0489_OG_M1_M9_misfolding_acc  (endoplasmic reticulum)

11819. PAS_chr2-1_0498_Post_translation_PSTA_sec_RAC_complex
   PAS_chr2-1_0498_peptide → PAS_chr2-1_0498_translocate_1  (cytoplasm)

11820. PAS_chr2-1_0498_Post_translation_PSTA_sec_Ssa1_Ydj1_Snl1_complex
   H2O + ATP + PAS_chr2-1_0498_translocate_1 → H+ + Phosphate + ADP + PAS_chr2-1_0498_translocate_2  (cytoplasm)

11821. PAS_chr2-1_0498_Post_translation_PSTA_sec_SEC61SEC63C_complex
   PAS_chr2-1_0498_translocate_2 → PAS_chr2-1_0498_translocate_3  (cytoplasm)

11822. PAS_chr2-1_0498_ERNG_NG_OSTC_complex ER N-glycosylation (PAS_chr2-1_0498_ERNG_NG_sec_OSTC_complex)
   (Glc)3(GlcNAc)2(Man)9(PP-Dol)1 + PAS_chr2-1_0498 → Dolichyl phosphate + PAS_chr2-1_0498_G3M9  (endoplasmic reticulum)

11823. PAS_chr2-1_0498_ERNG_FLI_NG_Cwh41p_complex ER Glycan trimming I (PAS_chr2-1_0498_ERNG_FLI_NG_sec_Cwh41p_complex)
   H2O + PAS_chr2-1_0498_G3M9 → D-Glucose + PAS_chr2-1_0498_G2M9  (endoplasmic reticulum)

11824. PAS_chr2-1_0498_ERNG_FLII_NG_Rot2p_complex ER Glycan trimming II (PAS_chr2-1_0498_ERNG_FLII_NG_sec_Rot2p_complex)
   H2O + PAS_chr2-1_0498_G2M9 → D-Glucose + PAS_chr2-1_0498_G1M9  (endoplasmic reticulum)

11825. PAS_chr2-1_0498_ERNG_FLIII_NG_Rot2p_complex ER Glycan trimming III (PAS_chr2-1_0498_ERNG_FLIII_NG_sec_Rot2p_complex)
   H2O + PAS_chr2-1_0498_G1M9 → D-Glucose + PAS_chr2-1_0498_M9  (endoplasmic reticulum)

11826. PAS_chr2-1_0498_ERNG_FLIV_NG_Mns1p_complex ER demanosylation I (PAS_chr2-1_0498_ERNG_FLIV_NG_sec_Mns1p_complex)
   H2O + PAS_chr2-1_0498_M9 → D-Mannose + PAS_chr2-1_0498_M8  (endoplasmic reticulum)

11827. PAS_chr2-1_0498_M8_COPII_TransM_ERGL1B_sec_Sec12p_Sar1p_Sec23p_Sec24p_Bet1p_Bos1p_complex Pre budding complex forming for soluble proteins (PAS_chr2-1_0498_COPII_TransM_ERGL1B_sec_Sec12p_Sar1p_Sec23p_Sec24p_Bet1p_Bos1p_complex)
   H2O + GTP + PAS_chr2-1_0498_M8 → Phosphate + H+ + GDP + PAS_chr2-1_0498_M8_COP_coated  (endoplasmic reticulum)

11828. PAS_chr2-1_0498_M8_COPII_TransM_ERGL1B_sec_Sec12p_Sar1p_Shl23p_Lst1p_Bet1p_Bos1p_complex Pre budding complex forming for soluble proteins (PAS_chr2-1_0498_COPII_TransM_ERGL1B_sec_Sec12p_Sar1p_Shl23p_Lst1p_Bet1p_Bos1p_complex)
   H2O + GTP + PAS_chr2-1_0498_M8 → Phosphate + H+ + GDP + PAS_chr2-1_0498_M8_COP_coated  (endoplasmic reticulum)

11829. PAS chr2-1 0498 M9 ERAD misfold sec Kar2p complex (PAS_chr2-1_0498_misfold_ERAD_sec_Kar2p_complex)
   14 ATP + 14 H2O + PAS_chr2-1_0498_M9 → 14 ADP + 14 Phosphate + 14 H+ + PAS_chr2-1_0498_M9_misf  (endoplasmic reticulum)

11830. PAS chr2-1 0498 M9 ERAD2B (PAS_chr2-1_0498_ERAD2B)
   PAS_chr2-1_0498_M9_misf → PAS_chr2-1_0498_M9_misf_G1  (endoplasmic reticulum)

11831. PAS_chr2-1_0498_M9_ER demanosylation_s_ERAD3A_sec_Mns1p_complex (PAS_chr2-1_0498_ERAD3A_sec_Mns1p_complex)
   H2O + PAS_chr2-1_0498_M9_misf_G1 → D-Mannose + PAS_chr2-1_0498_M9_misf_G2  (endoplasmic reticulum)

11832. PAS_chr2-1_0498_M9_ERNG_FL_NG_Htm1p_Pdi1P complex ER demanosylation (PAS_chr2-1_0498_ERAD4A_sec_Mnl1p_Pdi1p_complex)
   H2O + PAS_chr2-1_0498_M9_misf_G2 → D-Mannose + PAS_chr2-1_0498_M9_misf_G3  (endoplasmic reticulum)

11833. PAS chr2-1 0498 M9 GPImisfoldII (PAS_chr2-1_0498_ERAD5B)
   PAS_chr2-1_0498_M9_misf_G3 → PAS_chr2-1_0498_M9_misf_G4  (endoplasmic reticulum)

11834. PAS chr2-1 0498 M9 sec Ubc6p Ubc7p Hrd1p Hrd3p Der1p complex (PAS_chr2-1_0498_ERADM_sec_Ubc6p_Ubc7p_Hrd1p_Hrd3p_Der1p_complex)
   PAS_chr2-1_0498_M9_misf_G4 → PAS_chr2-1_0498_M9_misf_G5  (endoplasmic reticulum)

11835. PAS chr2-1 0498 M9 ERADM2 sec Ubc6p Ubc7p Doa10p complex (PAS_chr2-1_0498_ERADM2_sec_Ubc6p_Ubc7p_Doa10p_complex)
   PAS_chr2-1_0498_M9_misf_G4 → PAS_chr2-1_0498_M9_misf_G5  (endoplasmic reticulum)

11836. PAS chr2-1 0498 M9 cycle accumulation (PAS_chr2-1_0498_cycle_accumulation)
   PAS_chr2-1_0498_M9_misf → PAS_chr2-1_0498_M9_misf2  (endoplasmic reticulum)

11837. PAS chr2-1 0498 M9 cycle accumulation sec acc kar2p complex (PAS_chr2-1_0498_cycle_accumulation_sec_acc_Kar2p_complex)
   140 ATP + 140 H2O + PAS_chr2-1_0498_M9_misf2 → 140 ADP + 140 Phosphate + 140 H+ + PAS_chr2-1_0498_M9_misfolding_acc  (endoplasmic reticulum)

11838. PAS_chr2-1_0533 folding into c (PAS_chr2-1_0533_folding_c)
   PAS_chr2-1_0533_peptide → PAS_chr2-1_0533_folding  (cytoplasm)

11839. PAS_chr2-1_0533 Misfolding (PAS_chr2-1_0533_misfold_c)
   PAS_chr2-1_0533_folding → PAS_chr2-1_0533_misfolding  (cytoplasm)

11840. PAS_chr2-1_0533 Misfolding (PAS_chr2-1_0533_degradation_misfolding_c)
   PAS_chr2-1_0533_misfolding → PAS_chr2-1_0533_subunit  (cytoplasm)

11841. r_PAS_chr2-1_0533_subunit_degradation
   344 H2O + 344 ATP + PAS_chr2-1_0533_subunit → 344 H+ + 344 Phosphate + 11 L-Glutamine + 12 L-Glutamate + 344 ADP + 5 L-Methionine + 20 L-Serine + 12 L-Alanine + 19 L-Aspartate + 11 Glycine + 9 L-Asparagine + 10 L-Arginine + L-Tryptophan + 13 L-Phenylalanine + 21 L-Lysine + 11 L-Tyrosine + 21 L-Threonine + 2 L-Cysteine + 25 L-Leucine + 6 L-Histidine + 15 L-Valine + 15 L-Proline + 27 L-Isoleucine  (cytoplasm)

11842. PAS_chr2-1_0543 folding into c (PAS_chr2-1_0543_folding_c)
   PAS_chr2-1_0543_peptide → PAS_chr2-1_0543_folding  (cytoplasm)

11843. PAS_chr2-1_0543 Misfolding (PAS_chr2-1_0543_misfold_c)
   PAS_chr2-1_0543_folding → PAS_chr2-1_0543_misfolding  (cytoplasm)

11844. PAS_chr2-1_0543 Misfolding (PAS_chr2-1_0543_degradation_misfolding_c)
   PAS_chr2-1_0543_misfolding → PAS_chr2-1_0543_subunit  (cytoplasm)

11845. r_PAS_chr2-1_0543_subunit_degradation
   361 H2O + 361 ATP + PAS_chr2-1_0543_subunit → 361 H+ + 361 Phosphate + 12 L-Glutamine + 19 L-Glutamate + 361 ADP + 6 L-Methionine + 17 L-Serine + 16 L-Alanine + 13 L-Aspartate + 26 Glycine + 9 L-Asparagine + 17 L-Arginine + 16 L-Phenylalanine + 25 L-Lysine + 7 L-Tyrosine + 17 L-Threonine + 3 L-Cysteine + 23 L-Leucine + 3 L-Histidine + 25 L-Valine + 11 L-Proline + 14 L-Isoleucine  (cytoplasm)

11846. PAS_chr2-1_0547 folding into c (PAS_chr2-1_0547_folding_c)
   PAS_chr2-1_0547_peptide → PAS_chr2-1_0547_folding  (cytoplasm)

11847. PAS_chr2-1_0547 Misfolding (PAS_chr2-1_0547_misfold_c)
   PAS_chr2-1_0547_folding → PAS_chr2-1_0547_misfolding  (cytoplasm)

11848. PAS_chr2-1_0547 Misfolding (PAS_chr2-1_0547_degradation_misfolding_c)
   PAS_chr2-1_0547_misfolding → PAS_chr2-1_0547_subunit  (cytoplasm)